Cardiolipin Biosynthesis CL(a-15:0/i-16:0/i-18:0/i-20:0) (SMP0514341)

Organism: Mus musculus
Category: Metabolite Pathway / Metabolic

Reactions among these elements
1. Dihydroxyacetone phosphate + NADH => Glycerol 3-phosphate + NAD; catalysed by Glycerol-3-phosphate dehydrogenase [NAD(+)], cytoplasmic (Gpd1)

Proteins
Glycerol-3-phosphate dehydrogenase [NAD(+)], cytoplasmic (Gpd1, P13707); Glycerol-3-phosphate dehydrogenase [NAD(+)], cytoplasmic (Gpd1, Q5DTS5); 1-Acyl-sn-glycerol-3-phosphate acyltransferase epsilon (Agpat5, Q9D1E8); 1-acyl-sn-glycerol-3-phosphate acyltransferase epsilon (Agpat5, Q8CGN6); Phosphatidate cytidylyltransferase 2 (Cds2, Q99L43); Phosphatidate cytidylyltransferase 2 (Cds2, Q6NSU1); CDP-diacylglycerol--glycerol-3-phosphate 3-phosphatidyltransferase, mitochondrial (Pgs1, Q8BHF7); CDP-diacylglycerol--glycerol-3-phosphate 3-phosphatidyltransferase, mitochondrial (Pgs1, Q8R4R7); Phosphatidylglycerophosphatase and protein-tyrosine phosphatase 1 (Ptpmt1, Q66GT5); Phosphatidylglycerophosphatase and protein-tyrosine phosphatase 1 (Ptpmt1, Q9D622); Glycerol-3-phosphate acyltransferase; Cardiolipin synthase

Genes in the diagram
Gpam, Crls1

Metabolites
Anteisopentadecanoyl-CoA; CDP-DG(a-15:0/i-16:0); CDP-DG(i-18:0/i-20:0); Coenzyme A; Cytidine monophosphate; Cytidine triphosphate; Dihydroxyacetone phosphate; Glycerol 3-phosphate; Hydrogen Ion; Isohexadecanoyl-CoA; NAD; NADH; PG(16:0/16:0); Phosphate; Pyrophosphate; Water

Summary
Cardiolipin (CL) is an important component of the inner mitochondrial membrane where it constitutes about 20% of the total lipid composition. It is essential for the optimal function of numerous enzymes that are involved in mitochondrial energy metabolism (Wikipedia). Cardiolipin biosynthesis occurs mainly in the mitochondria, but there also exists an alternative synthesis route for CDP-diacylglycerol that takes place in the endoplasmic reticulum. This second route may supplement this pathway. All membrane-localized enzymes are coloured dark green in the image. First, dihydroxyacetone phosphate (or glycerone phosphate) from glycolysis is used by the cytosolic enzyme glycerol-3-phosphate dehydrogenase [NAD(+)] to synthesize sn-glycerol 3-phosphate. Second, the mitochondrial outer membrane enzyme glycerol-3-phosphate acyltransferase esterifies an acyl-group to the sn-1 position of sn-glycerol 3-phosphate to form 1-acyl-sn-glycerol 3-phosphate (lysophosphatidic acid or LPA). Third, the enzyme 1-acyl-sn-glycerol-3-phosphate acyltransferase converts LPA into phosphatidic acid (PA or 1,2-diacyl-sn-glycerol 3-phosphate) by esterifying an acyl-group to the sn-2 position of the glycerol backbone. PA is then transferred to the inner mitochondrial membrane to continue cardiolipin synthesis. Fourth, magnesium-dependent phosphatidate cytidylyltransferase catalyzes the conversion of PA into CDP-diacylglycerol. Fifth, CDP-diacylglycerol--glycerol-3-phosphate 3-phosphatidyltransferase synthesizes phosphatidylglycerophosphate (PGP). Sixth, phosphatidylglycerophosphatase and protein-tyrosine phosphatase dephosphorylates PGP to form phosphatidylglycerol (PG). Last, cardiolipin synthase catalyzes the synthesis of cardiolipin by transferring a phosphatidyl group from a second CDP-diacylglycerol to PG. It requires a divalent metal cation cofactor.

References
PMID 3027100, PMID 3755721, PMID 3015943, PMID 1721057, PMID 16682971, PMID 16141072